stachyose degradation in Arabidopsis thaliana
Subsystem of ARA (lmarmiesse/TIMViz), a genome-scale metabolic model of Arabidopsis thaliana. It holds 8 reactions and 37 genes.

1. RXN-11501 (RXN_11501), EC 3.2.1.22
   H2O + stachyose -> α-D-galactose + raffinose  (cytosol)
   Genes: DIN10 [AT5G20250] or SIP2 [AT3G57520] or SIP1 [AT1G55740] or GQT-2349 or GQT-2348 or GQT-1885 or GQT-1884 or GQT-1883 or AGAL1 [AT5G08380] or AGAL2 [AT5G08370] or AT3G56310 or GQT-1861 or GQT-246

2. GALACTOKIN-RXN (GALACTOKIN_RXN), EC 2.7.1.6
   α-D-galactose + ATP -> H+ + α-D-galactose 1-phosphate + ADP  (cytosol)
   Genes: GalAK [AT3G10700] or GALK [AT3G06580] or GalAK [AT3G10700] or GALK [AT3G06580] or GalAK [AT3G10700] or GALK [AT3G06580] or GalAK [AT3G10700] or GALK [AT3G06580]

3. GALACTURIDYLYLTRANS-RXN (GALACTURIDYLYLTRANS_RXN), EC 2.7.7.12
   α-D-galactose 1-phosphate + UDP-D-glucose -> UDP-α-D-galactose + α-D-glucose 1-phosphate  (cytosol)
   Genes: AT5G18200 or AT5G18200 or AT5G18200

4. UDPGLUCEPIM-RXN (UDPGLUCEPIM_RXN), EC 5.1.3.2
   UDP-D-glucose <-> UDP-α-D-galactose  (cytosol)
   Genes: UGE3 [AT1G63180] or UGE2 [AT4G23920] or UGE5 [AT4G10960] or UGE1 [AT1G12780] or RHD1 [AT1G64440] or UGE3 [AT1G63180] or UGE2 [AT4G23920] or UGE5 [AT4G10960] or UGE1 [AT1G12780] or RHD1 [AT1G64440] or UGE3 [AT1G63180] or UGE2 [AT4G23920] or UGE5 [AT4G10960] or UGE1 [AT1G12780] or RHD1 [AT1G64440] or UGE3 [AT1G63180] or UGE2 [AT4G23920] or UGE5 [AT4G10960] or UGE1 [AT1G12780] or RHD1 [AT1G64440] or UGE3 [AT1G63180] or UGE2 [AT4G23920] or UGE5 [AT4G10960] or UGE1 [AT1G12780] or RHD1 [AT1G64440] or UGE3 [AT1G63180] or UGE2 [AT4G23920] or UGE5 [AT4G10960] or UGE1 [AT1G12780] or RHD1 [AT1G64440]

5. GLUC1PURIDYLTRANS-RXN (GLUC1PURIDYLTRANS_RXN), EC 2.7.7.9
   H+ + α-D-glucose 1-phosphate + UTP <-> diphosphate + UDP-D-glucose  (cytosol)
   Genes: UGP2 [AT5G17310] or GQT-1684 or UGP1 [AT3G03250] or GlcNAc1pUT2 [AT2G35020] or USP [AT5G52560] or UGP2 [AT5G17310] or GQT-1684 or UGP1 [AT3G03250] or GlcNAc1pUT2 [AT2G35020] or USP [AT5G52560] or UGP2 [AT5G17310] or GQT-1684 or UGP1 [AT3G03250] or GlcNAc1pUT2 [AT2G35020] or USP [AT5G52560] or UGP2 [AT5G17310] or GQT-1684 or UGP1 [AT3G03250] or GlcNAc1pUT2 [AT2G35020] or USP [AT5G52560] or UGP2 [AT5G17310] or GQT-1684 or UGP1 [AT3G03250] or GlcNAc1pUT2 [AT2G35020] or USP [AT5G52560]

6. RXN-11505 (RXN_11505)
   diphosphate + UDP-D-glucose -> H+ + UTP + Glucose-1-P  (cytosol)
   Genes: (PLDGAMMA3 [AT4G11840.1]) or (PLDGAMMA2 [AT4G11830.1]) or (PLDBETA2 [AT4G00240.1]) or (PLD alpha) or (PLD gamma) or (USP [AT5G52560.1]) or (PLD delta) or (PLDGAMMA2 [AT4G11830.2]) or (PLD beta) or (PLDDELTA [AT4G35790.2]) or (PLDALPHA2 [AT1G52570.1]) or (PLDDELTA [AT4G35790.3]) or (PLDALPHA3 [AT5G25370.1])

7. UTPHEXPURIDYLYLTRANS-RXN (UTPHEXPURIDYLYLTRANS_RXN), EC 2.7.7.10
   H+ + α-D-galactose 1-phosphate + UTP -> UDP-α-D-galactose + diphosphate  (cytosol)
   Genes: USP [AT5G52560] or AT5G18200 or USP [AT5G52560] or AT5G18200

8. RXN-11502 (RXN_11502)
   H2O + raffinose -> α-D-galactose + sucrose  (cytosol)
   Genes: SIP2 [AT3G57520]